RNA degradation - Wolbachia endosymbiont of Oryzaephilus surinamensis
KEGG pathway ssiv03018
Organism: Wolbachia endosymbiont of Oryzaephilus surinamensis (Prokaryotes > Bacteria > Alphaproteobacteria > Wolbachia)
Derived from the reference map by orthology, which does not show that the pathway is active here.
Class: Genetic Information Processing > Folding, sorting and degradation

The correct processing, quality control and turnover of cellular RNA molecules are critical to many aspects in the expression of genetic information. In eukaryotes, two major pathways of mRNA decay exist and both pathways are initiated by poly(A) shortening of the mRNA. In the 5' to 3' pathway, this is followed by decapping which then permits the 5' to 3' exonucleolytic degradation of transcripts. In the 3' to 5' pathway, the exosome, a large multisubunit complex, plays a key role. The exosome exists in archaeal cells, too. In bacteria, endoribonuclease E, a key enzyme involved in RNA decay and processing, organizes a protein complex called degradosome. RNase E or R interacts with the phosphate-dependent exoribonuclease polynucleotide phosphorylase, DEAD-box helicases, and additional factors in the RNA-degrading complex.

Genes:
* MJ631_04955: RNA pyrophosphohydrolase [K08311; EC 3.6.1.-]
* MJ631_02610: Rne/Rng family ribonuclease [K08300; EC 3.1.26.12]
* eno (MJ631_03050): phosphopyruvate hydratase [K01689; EC 4.2.1.11]
* pnp (MJ631_06200): polyribonucleotide nucleotidyltransferase [K00962; EC 2.7.7.8]
* rho (MJ631_00150): transcription termination factor Rho [K03628]
* MJ631_02965: ribonuclease J [K12574; EC 3.1.-.-]
* dnaK (MJ631_02615): molecular chaperone DnaK [K04043]
* groL (MJ631_03225): chaperonin GroEL [K04077; EC 5.6.1.7]
* MJ631_02510: CCA tRNA nucleotidyltransferase [K00970; EC 2.7.7.19]
